One subsystem of ecModel_batch (SysBioChalmers/EnzymeConstrained_humanModels), a genome-scale metabolic model of Homo sapiens: 143 reactions and 42 genes.

1. HMR_8774
   H+ + hydroxypyruvate => CO2 + glycolaldehyde  (cytosol)

2. (arm)
   glycolaldehyde + H2O + NAD+ => pmet_HMR_8775  (cytosol)
   Genes: ALDH3B1 or ALDH3A2 or ALDH9A1 or ALDH7A1 or ALDH1A3

3. (No1)
   6.132e-06 prot_P43353 [extracellular] + pmet_HMR_8775 [cytosol] => glycolate [cytosol] + 2 H+ [cytosol] + NADH [cytosol]
   Genes: ALDH3B1

4. (No2)
   7.9365e-05 prot_P51648 [extracellular] + pmet_HMR_8775 [cytosol] => glycolate [cytosol] + 2 H+ [cytosol] + NADH [cytosol]
   Genes: ALDH3A2

5. (No3)
   7.9365e-05 prot_P49189 [extracellular] + pmet_HMR_8775 [cytosol] => glycolate [cytosol] + 2 H+ [cytosol] + NADH [cytosol]
   Genes: ALDH9A1

6. (No4)
   7.9365e-05 prot_P49419 [extracellular] + pmet_HMR_8775 [cytosol] => glycolate [cytosol] + 2 H+ [cytosol] + NADH [cytosol]
   Genes: ALDH7A1

7. (No5)
   6.132e-06 prot_P47895 [extracellular] + pmet_HMR_8775 [cytosol] => glycolate [cytosol] + 2 H+ [cytosol] + NADH [cytosol]
   Genes: ALDH1A3

8. (reversible) (arm)
   DHAP + glycolaldehyde => pmet_HMR_8773_REV  (cytosol)
   Genes: ALDOC or ALDOA or LOC112694756

9. (reversible) (No1)
   4.6529e-06 prot_P09972 [extracellular] + pmet_HMR_8773_REV [cytosol] => D-xylulose-1-phosphate [cytosol]
   Genes: ALDOC

10. (arm)
   D-xylulose-1-phosphate => pmet_HMR_8773  (cytosol)
   Genes: ALDOC or ALDOA or LOC112694756

11. (No1)
   4.6529e-06 prot_P09972 [extracellular] + pmet_HMR_8773 [cytosol] => DHAP [cytosol] + glycolaldehyde [cytosol]
   Genes: ALDOC

12. (No2)
   4.6529e-06 prot_P04075 [extracellular] + pmet_HMR_8773 [cytosol] => DHAP [cytosol] + glycolaldehyde [cytosol]
   Genes: ALDOA

13. (reversible) (No2)
   4.6529e-06 prot_P04075 [extracellular] + pmet_HMR_8773_REV [cytosol] => D-xylulose-1-phosphate [cytosol]
   Genes: ALDOA

14. HMR_8777
   H+ + hydroxypyruvate => CO2 + glycolaldehyde  (mitochondria)

15. (arm)
   glycolaldehyde + H2O + NAD+ => pmet_HMR_8778  (mitochondria)
   Genes: ALDH3A2 or ALDH2 or ALDH1B1 or ALDH9A1 or ALDH7A1

16. (No1)
   7.9365e-05 prot_P51648 [extracellular] + pmet_HMR_8778 [mitochondria] => glycolate [mitochondria] + 2 H+ [mitochondria] + NADH [mitochondria]
   Genes: ALDH3A2

17. (No2)
   7.9365e-05 prot_P05091 [extracellular] + pmet_HMR_8778 [mitochondria] => glycolate [mitochondria] + 2 H+ [mitochondria] + NADH [mitochondria]
   Genes: ALDH2

18. (No3)
   7.9365e-05 prot_P30837 [extracellular] + pmet_HMR_8778 [mitochondria] => glycolate [mitochondria] + 2 H+ [mitochondria] + NADH [mitochondria]
   Genes: ALDH1B1

19. (No4)
   7.9365e-05 prot_P49189 [extracellular] + pmet_HMR_8778 [mitochondria] => glycolate [mitochondria] + 2 H+ [mitochondria] + NADH [mitochondria]
   Genes: ALDH9A1

20. (No5)
   7.9365e-05 prot_P49419 [extracellular] + pmet_HMR_8778 [mitochondria] => glycolate [mitochondria] + 2 H+ [mitochondria] + NADH [mitochondria]
   Genes: ALDH7A1

21. (No1)
   H+ [cytosol] + hydroxypyruvate [cytosol] + NADPH [cytosol] + 4.2735e-06 prot_Q9UBQ7 [extracellular] => glycerate [cytosol] + NADP+ [cytosol]
   Genes: GRHPR

22. (No1)
   glyoxalate [mitochondria] + H+ [mitochondria] + NADPH [mitochondria] + 3.3029e-06 prot_Q9UBQ7 [extracellular] => glycolate [mitochondria] + NADP+ [mitochondria]
   Genes: GRHPR

23. (arm)
   glyoxalate + H2O + NAD+ => pmet_HMR_8780  (cytosol)
   Genes: LDHB or UEVLD or LDHC

24. (No1)
   4.6296e-06 prot_P07195 [extracellular] + pmet_HMR_8780 [cytosol] => 2 H+ [cytosol] + NADH [cytosol] + oxalate [cytosol]
   Genes: LDHB

25. (No2)
   4.6296e-06 prot_Q8IX04 [extracellular] + pmet_HMR_8780 [cytosol] => 2 H+ [cytosol] + NADH [cytosol] + oxalate [cytosol]
   Genes: UEVLD

26. (No3)
   4.6296e-06 prot_P07864 [extracellular] + pmet_HMR_8780 [cytosol] => 2 H+ [cytosol] + NADH [cytosol] + oxalate [cytosol]
   Genes: LDHC

27. (No1)
   H+ [cytosol] + hydroxypyruvate [cytosol] + NADH [cytosol] + 4.2735e-06 prot_Q9UBQ7 [extracellular] => glycerate [cytosol] + NAD+ [cytosol]
   Genes: GRHPR

28. Hydroxypyruvate Reductase (NADH) (arm)
   3 H+ + 2 hydroxypyruvate + NADH => pmet_HPYRR2x  (cytosol)
   Genes: (LDHB and LDHA) or LDHB or LDHA or LDHC

29. Hydroxypyruvate Reductase (NADH) (No1)
   1.0415e-06 prot_P07195 [extracellular] + 1.0415e-06 prot_P00338 [extracellular] + pmet_HPYRR2x [cytosol] => NAD+ [cytosol] + 2 (S)-Glycerate [cytosol]
   Genes: LDHB and LDHA

30. Hydroxypyruvate Reductase (NADH) (No2)
   1.0415e-06 prot_P07195 [extracellular] + pmet_HPYRR2x [cytosol] => NAD+ [cytosol] + 2 (S)-Glycerate [cytosol]
   Genes: LDHB

31. Hydroxypyruvate Reductase (NADH) (No3)
   1.0415e-06 prot_P00338 [extracellular] + pmet_HPYRR2x [cytosol] => NAD+ [cytosol] + 2 (S)-Glycerate [cytosol]
   Genes: LDHA

32. Hydroxypyruvate Reductase (NADH) (No4)
   1.0415e-06 prot_P07864 [extracellular] + pmet_HPYRR2x [cytosol] => NAD+ [cytosol] + 2 (S)-Glycerate [cytosol]
   Genes: LDHC

33. (arm)
   isocitrate + NADP+ => pmet_HMR_0710  (cytosol)
   Genes: IDH1 or IDH2

34. (No1)
   pmet_HMR_0710 [cytosol] + 4.7646e-06 prot_O75874 [extracellular] => AKG [cytosol] + CO2 [cytosol] + NADPH [cytosol]
   Genes: IDH1

35. (No2)
   pmet_HMR_0710 [cytosol] + 4.7646e-06 prot_P48735 [extracellular] => AKG [cytosol] + CO2 [cytosol] + NADPH [cytosol]
   Genes: IDH2

36. (arm)
   acetoacetate + succinyl-CoA => pmet_HMR_3787  (mitochondria)
   Genes: OXCT1 or OXCT2

37. (No1)
   pmet_HMR_3787 [mitochondria] + 2.8258e-06 prot_P55809 [extracellular] => acetoacetyl-CoA [mitochondria] + succinate [mitochondria]
   Genes: OXCT1

38. (arm)
   CoA + GTP + succinate => pmet_HMR_4147  (mitochondria)
   Genes: (SUCLG1 and SUCLG2) or (SUCLA2 and SUCLG1)

39. (No1)
   1.6947e-05 prot_P53597 [extracellular] + 1.6947e-05 prot_Q96I99 [extracellular] + pmet_HMR_4147 [mitochondria] => GDP [mitochondria] + Pi [mitochondria] + succinyl-CoA [mitochondria]
   Genes: SUCLG1 and SUCLG2

40. (arm)
   ADP + Pi + succinyl-CoA => pmet_HMR_4152  (mitochondria)
   Genes: (SUCLG1 and SUCLG2) or (SUCLA2 and SUCLG1)

41. (No1)
   1.6947e-05 prot_P53597 [extracellular] + 1.6947e-05 prot_Q96I99 [extracellular] + pmet_HMR_4152 [mitochondria] => ATP [mitochondria] + CoA [mitochondria] + succinate [mitochondria]
   Genes: SUCLG1 and SUCLG2

42. (reversible) (arm)
   ATP + CoA + succinate => pmet_HMR_4152_REV  (mitochondria)
   Genes: (SUCLG1 and SUCLG2) or (SUCLA2 and SUCLG1)

43. (reversible) (No1)
   1.6947e-05 prot_P53597 [extracellular] + 1.6947e-05 prot_Q96I99 [extracellular] + pmet_HMR_4152_REV [mitochondria] => ADP [mitochondria] + Pi [mitochondria] + succinyl-CoA [mitochondria]
   Genes: SUCLG1 and SUCLG2

44. (reversible) (arm)
   GDP + Pi + succinyl-CoA => pmet_HMR_4147_REV  (mitochondria)
   Genes: (SUCLG1 and SUCLG2) or (SUCLA2 and SUCLG1)

45. (reversible) (No1)
   1.6947e-05 prot_P53597 [extracellular] + 1.6947e-05 prot_Q96I99 [extracellular] + pmet_HMR_4147_REV [mitochondria] => CoA [mitochondria] + GTP [mitochondria] + succinate [mitochondria]
   Genes: SUCLG1 and SUCLG2

46. (reversible) (No1)
   succinate [mitochondria] + ubiquinone [mitochondria] + 1.6633e-06 prot_O14521 [extracellular] + 1.6633e-06 prot_P21912 [extracellular] + 1.6633e-06 prot_P31040 [extracellular] + 1.6633e-06 prot_Q99643 [extracellular] => fumarate [mitochondria] + ubiquinol [mitochondria]
   Genes: SDHA and SDHB and SDHC and SDHD

47. (No1)
   fumarate [mitochondria] + H2O [mitochondria] + 1.3603e-06 prot_P07954 [extracellular] => malate [mitochondria]
   Genes: FH

48. (reversible) (No1)
   malate [mitochondria] + NAD+ [mitochondria] + 1.1111e-06 prot_P40926 [extracellular] => H+ [mitochondria] + NADH [mitochondria] + OAA [mitochondria]
   Genes: MDH2

49. (No1)
   H+ [mitochondria] + NADH [mitochondria] + OAA [mitochondria] + 3.5251e-08 prot_P40926 [extracellular] => malate [mitochondria] + NAD+ [mitochondria]
   Genes: MDH2

50. (reversible) (No1)
   malate [mitochondria] + 5.144e-07 prot_P07954 [extracellular] => fumarate [mitochondria] + H2O [mitochondria]
   Genes: FH

51. (No1)
   fumarate [mitochondria] + ubiquinol [mitochondria] + 3.4897e-06 prot_O14521 [extracellular] + 3.4897e-06 prot_P21912 [extracellular] + 3.4897e-06 prot_P31040 [extracellular] + 3.4897e-06 prot_Q99643 [extracellular] => succinate [mitochondria] + ubiquinone [mitochondria]
   Genes: SDHA and SDHB and SDHC and SDHD

52. (reversible) (No1)
   FAD [mitochondria] + succinate [mitochondria] + 1.6633e-06 prot_O14521 [extracellular] + 1.6633e-06 prot_P21912 [extracellular] + 1.6633e-06 prot_P31040 [extracellular] + 1.6633e-06 prot_Q99643 [extracellular] => FADH2 [mitochondria] + fumarate [mitochondria]
   Genes: SDHA and SDHB and SDHC and SDHD

53. (No1)
   FADH2 [mitochondria] + fumarate [mitochondria] + 3.4897e-06 prot_O14521 [extracellular] + 3.4897e-06 prot_P21912 [extracellular] + 3.4897e-06 prot_P31040 [extracellular] + 3.4897e-06 prot_Q99643 [extracellular] => FAD [mitochondria] + succinate [mitochondria]
   Genes: SDHA and SDHB and SDHC and SDHD

54. (reversible) (No1)
   acetyl-CoA [mitochondria] + H2O [mitochondria] + OAA [mitochondria] + 1.6633e-06 prot_O75390 [extracellular] => citrate [mitochondria] + CoA [mitochondria] + H+ [mitochondria]
   Genes: CS

55. (No1)
   citrate [mitochondria] + CoA [mitochondria] + H+ [mitochondria] + 1.6633e-06 prot_O75390 [extracellular] => acetyl-CoA [mitochondria] + H2O [mitochondria] + OAA [mitochondria]
   Genes: CS

56. (arm)
   citrate => pmet_HMR_4456  (mitochondria)
   Genes: ACO2 or ACO1

57. (No1)
   pmet_HMR_4456 [mitochondria] + 5.2411e-05 prot_Q99798 [extracellular] => isocitrate [mitochondria]
   Genes: ACO2

58. (arm)
   isocitrate + NAD+ => pmet_HMR_3957  (mitochondria)
   Genes: IDH3G or IDH3B or IDH3A

59. (No1)
   pmet_HMR_3957 [mitochondria] + 9.2593e-06 prot_P51553 [extracellular] => AKG [mitochondria] + CO2 [mitochondria] + NADH [mitochondria]
   Genes: IDH3G

60. (arm)
   AKG + H+ + thiamin-PP => pmet_HMR_4209  (mitochondria)
   Genes: OGDH or DHTKD1

61. (No1)
   0.00020281 prot_Q02218 [extracellular] + pmet_HMR_4209 [mitochondria] => 3-carboxy-1-hydroxypropyl-ThPP [mitochondria] + CO2 [mitochondria]
   Genes: OGDH

62. (arm)
   3-carboxy-1-hydroxypropyl-ThPP + lipoamide => pmet_HMR_6413  (mitochondria)
   Genes: OGDH or DHTKD1

63. (No1)
   0.00020281 prot_Q02218 [extracellular] + pmet_HMR_6413 [mitochondria] => S-succinyldihydrolipoamide [mitochondria] + thiamin-PP [mitochondria]
   Genes: OGDH

64. (No1)
   CoA [mitochondria] + S-succinyldihydrolipoamide [mitochondria] + 9.4162e-06 prot_P36957 [extracellular] => dihydrolipoamide [mitochondria] + succinyl-CoA [mitochondria]
   Genes: DLST

65. (reversible) (No1)
   dihydrolipoamide [mitochondria] + succinyl-CoA [mitochondria] + 0.00042215 prot_P36957 [extracellular] => CoA [mitochondria] + S-succinyldihydrolipoamide [mitochondria]
   Genes: DLST

66. (No2)
   0.00020281 prot_Q96HY7 [extracellular] + pmet_HMR_6413 [mitochondria] => S-succinyldihydrolipoamide [mitochondria] + thiamin-PP [mitochondria]
   Genes: DHTKD1

67. (No2)
   0.00020281 prot_Q96HY7 [extracellular] + pmet_HMR_4209 [mitochondria] => 3-carboxy-1-hydroxypropyl-ThPP [mitochondria] + CO2 [mitochondria]
   Genes: DHTKD1

68. (No1)
   AKG [mitochondria] + CoA [mitochondria] + NAD+ [mitochondria] + 4.8393e-07 prot_P09622 [extracellular] + 4.8393e-07 prot_P36957 [extracellular] + 4.8393e-07 prot_Q02218 [extracellular] => CO2 [mitochondria] + NADH [mitochondria] + succinyl-CoA [mitochondria]
   Genes: DLD and DLST and OGDH

69. (arm)
   AKG + H+ + lipoamide => pmet_HMR_6411  (mitochondria)
   Genes: OGDH or DHTKD1

70. (No1)
   0.00020281 prot_Q02218 [extracellular] + pmet_HMR_6411 [mitochondria] => CO2 [mitochondria] + S-succinyldihydrolipoamide [mitochondria]
   Genes: OGDH

71. (No2)
   0.00020281 prot_Q96HY7 [extracellular] + pmet_HMR_6411 [mitochondria] => CO2 [mitochondria] + S-succinyldihydrolipoamide [mitochondria]
   Genes: DHTKD1

72. (No2)
   pmet_HMR_3957 [mitochondria] + 9.2593e-06 prot_O43837 [extracellular] => AKG [mitochondria] + CO2 [mitochondria] + NADH [mitochondria]
   Genes: IDH3B

73. (No3)
   pmet_HMR_3957 [mitochondria] + 9.2593e-06 prot_P50213 [extracellular] => AKG [mitochondria] + CO2 [mitochondria] + NADH [mitochondria]
   Genes: IDH3A

74. (arm)
   isocitrate + NADP+ => pmet_HMR_3958  (mitochondria)
   Genes: IDH1 or IDH2

75. (No1)
   4.7646e-06 prot_O75874 [extracellular] + pmet_HMR_3958 [mitochondria] => AKG [mitochondria] + CO2 [mitochondria] + NADPH [mitochondria]
   Genes: IDH1

76. (No2)
   4.7646e-06 prot_P48735 [extracellular] + pmet_HMR_3958 [mitochondria] => AKG [mitochondria] + CO2 [mitochondria] + NADPH [mitochondria]
   Genes: IDH2

77. (reversible) (arm)
   isocitrate => pmet_HMR_4456_REV  (mitochondria)
   Genes: ACO2 or ACO1

78. (reversible) (No1)
   0.00025253 prot_Q99798 [extracellular] + pmet_HMR_4456_REV [mitochondria] => citrate [mitochondria]
   Genes: ACO2

79. (No1)
   citrate [mitochondria] + 1.7253e-06 prot_Q8N0X4 [extracellular] => acetate [mitochondria] + OAA [mitochondria]
   Genes: CLYBL

80. (reversible) (arm)
   citrate => pmet_HMR_4458_REV  (mitochondria)
   Genes: ACO2 or ACO1

81. (reversible) (No1)
   5.2411e-05 prot_Q99798 [extracellular] + pmet_HMR_4458_REV [mitochondria] => cis-aconitate [mitochondria] + H2O [mitochondria]
   Genes: ACO2

82. (arm)
   cis-aconitate + H2O => pmet_HMR_4458  (mitochondria)
   Genes: ACO2 or ACO1

83. (No1)
   8.4175e-05 prot_Q99798 [extracellular] + pmet_HMR_4458 [mitochondria] => citrate [mitochondria]
   Genes: ACO2

84. (No2)
   8.4175e-05 prot_P21399 [extracellular] + pmet_HMR_4458 [mitochondria] => citrate [mitochondria]
   Genes: ACO1

85. (arm)
   cis-aconitate + H2O => pmet_HMR_4589  (mitochondria)
   Genes: ACO2 or ACO1

86. (No1)
   8.4175e-05 prot_Q99798 [extracellular] + pmet_HMR_4589 [mitochondria] => isocitrate [mitochondria]
   Genes: ACO2

87. (reversible) (arm)
   isocitrate + NADP+ => pmet_HMR_4586_REV  (mitochondria)
   Genes: IDH1 or IDH2

88. (reversible) (No1)
   4.7646e-06 prot_O75874 [extracellular] + pmet_HMR_4586_REV [mitochondria] => H+ [mitochondria] + NADPH [mitochondria] + oxalosuccinate [mitochondria]
   Genes: IDH1

89. (arm)
   H+ + oxalosuccinate => pmet_HMR_4112  (mitochondria)
   Genes: IDH1 or IDH2

90. (No1)
   4.7646e-06 prot_O75874 [extracellular] + pmet_HMR_4112 [mitochondria] => AKG [mitochondria] + CO2 [mitochondria]
   Genes: IDH1

91. (No2)
   4.7646e-06 prot_P48735 [extracellular] + pmet_HMR_4112 [mitochondria] => AKG [mitochondria] + CO2 [mitochondria]
   Genes: IDH2

92. (arm)
   H+ + NADPH + oxalosuccinate => pmet_HMR_4586  (mitochondria)
   Genes: IDH1 or IDH2

93. (No1)
   4.7646e-06 prot_O75874 [extracellular] + pmet_HMR_4586 [mitochondria] => isocitrate [mitochondria] + NADP+ [mitochondria]
   Genes: IDH1

94. (reversible) (arm)
   isocitrate + NAD+ => pmet_HMR_4588_REV  (mitochondria)
   Genes: IDH1 or IDH2

95. (reversible) (No1)
   4.7646e-06 prot_O75874 [extracellular] + pmet_HMR_4588_REV [mitochondria] => H+ [mitochondria] + NADH [mitochondria] + oxalosuccinate [mitochondria]
   Genes: IDH1

96. (arm)
   H+ + NADH + oxalosuccinate => pmet_HMR_4588  (mitochondria)
   Genes: IDH1 or IDH2

97. (No1)
   4.7646e-06 prot_O75874 [extracellular] + pmet_HMR_4588 [mitochondria] => isocitrate [mitochondria] + NAD+ [mitochondria]
   Genes: IDH1

98. (reversible) (arm)
   isocitrate => pmet_HMR_4589_REV  (mitochondria)
   Genes: ACO2 or ACO1

99. (reversible) (No1)
   0.00025253 prot_Q99798 [extracellular] + pmet_HMR_4589_REV [mitochondria] => cis-aconitate [mitochondria] + H2O [mitochondria]
   Genes: ACO2

100. (reversible) (No2)
   0.00025253 prot_P21399 [extracellular] + pmet_HMR_4589_REV [mitochondria] => cis-aconitate [mitochondria] + H2O [mitochondria]
   Genes: ACO1

101. (No2)
   4.7646e-06 prot_P48735 [extracellular] + pmet_HMR_4588 [mitochondria] => isocitrate [mitochondria] + NAD+ [mitochondria]
   Genes: IDH2

102. (reversible) (No2)
   4.7646e-06 prot_P48735 [extracellular] + pmet_HMR_4588_REV [mitochondria] => H+ [mitochondria] + NADH [mitochondria] + oxalosuccinate [mitochondria]
   Genes: IDH2

103. (No2)
   4.7646e-06 prot_P48735 [extracellular] + pmet_HMR_4586 [mitochondria] => isocitrate [mitochondria] + NADP+ [mitochondria]
   Genes: IDH2

104. (reversible) (No2)
   4.7646e-06 prot_P48735 [extracellular] + pmet_HMR_4586_REV [mitochondria] => H+ [mitochondria] + NADPH [mitochondria] + oxalosuccinate [mitochondria]
   Genes: IDH2

105. (No2)
   8.4175e-05 prot_P21399 [extracellular] + pmet_HMR_4589 [mitochondria] => isocitrate [mitochondria]
   Genes: ACO1

106. (reversible) (No2)
   5.2411e-05 prot_P21399 [extracellular] + pmet_HMR_4458_REV [mitochondria] => cis-aconitate [mitochondria] + H2O [mitochondria]
   Genes: ACO1

107. (reversible) (No2)
   0.00025253 prot_P21399 [extracellular] + pmet_HMR_4456_REV [mitochondria] => citrate [mitochondria]
   Genes: ACO1

108. (No2)
   5.2411e-05 prot_P21399 [extracellular] + pmet_HMR_4456 [mitochondria] => isocitrate [mitochondria]
   Genes: ACO1

109. (reversible) (No2)
   1.382e-06 prot_P53597 [extracellular] + 1.382e-06 prot_Q9P2R7 [extracellular] + pmet_HMR_4147_REV [mitochondria] => CoA [mitochondria] + GTP [mitochondria] + succinate [mitochondria]
   Genes: SUCLA2 and SUCLG1

110. (reversible) (No2)
   3.9179e-06 prot_P53597 [extracellular] + 3.9179e-06 prot_Q9P2R7 [extracellular] + pmet_HMR_4152_REV [mitochondria] => ADP [mitochondria] + Pi [mitochondria] + succinyl-CoA [mitochondria]
   Genes: SUCLA2 and SUCLG1

111. (No2)
   1.382e-06 prot_P53597 [extracellular] + 1.382e-06 prot_Q9P2R7 [extracellular] + pmet_HMR_4152 [mitochondria] => ATP [mitochondria] + CoA [mitochondria] + succinate [mitochondria]
   Genes: SUCLA2 and SUCLG1

112. (No2)
   3.9179e-06 prot_P53597 [extracellular] + 3.9179e-06 prot_Q9P2R7 [extracellular] + pmet_HMR_4147 [mitochondria] => GDP [mitochondria] + Pi [mitochondria] + succinyl-CoA [mitochondria]
   Genes: SUCLA2 and SUCLG1

113. (No2)
   pmet_HMR_3787 [mitochondria] + 2.8258e-06 prot_Q9BYC2 [extracellular] => acetoacetyl-CoA [mitochondria] + succinate [mitochondria]
   Genes: OXCT2

114. (arm)
   H+ + oxalosuccinate => pmet_HMR_4111  (cytosol)
   Genes: IDH1 or IDH2

115. (No1)
   4.7646e-06 prot_O75874 [extracellular] + pmet_HMR_4111 [cytosol] => AKG [cytosol] + CO2 [cytosol]
   Genes: IDH1

116. (No2)
   4.7646e-06 prot_P48735 [extracellular] + pmet_HMR_4111 [cytosol] => AKG [cytosol] + CO2 [cytosol]
   Genes: IDH2

117. (arm)
   H+ + oxalosuccinate => pmet_HMR_4113  (peroxisome)
   Genes: IDH1 or IDH2

118. (No1)
   4.7646e-06 prot_O75874 [extracellular] + pmet_HMR_4113 [peroxisome] => AKG [peroxisome] + CO2 [peroxisome]
   Genes: IDH1

119. (No2)
   4.7646e-06 prot_P48735 [extracellular] + pmet_HMR_4113 [peroxisome] => AKG [peroxisome] + CO2 [peroxisome]
   Genes: IDH2

120. (No1)
   H+ [cytosol] + NADH [cytosol] + OAA [cytosol] + 3.5251e-08 prot_P40925 [extracellular] => malate [cytosol] + NAD+ [cytosol]
   Genes: MDH1

121. (reversible) (No1)
   malate [cytosol] + NAD+ [cytosol] + 1.1111e-06 prot_P40925 [extracellular] => H+ [cytosol] + NADH [cytosol] + OAA [cytosol]
   Genes: MDH1

122. (reversible) (No1)
   malate [cytosol] + 5.144e-07 prot_P07954 [extracellular] => fumarate [cytosol] + H2O [cytosol]
   Genes: FH

123. (No1)
   fumarate [cytosol] + H2O [cytosol] + 1.3603e-06 prot_P07954 [extracellular] => malate [cytosol]
   Genes: FH

124. (No1)
   ATP [cytosol] + citrate [cytosol] + CoA [cytosol] + 1.7361e-05 prot_P53396 [extracellular] => acetyl-CoA [cytosol] + ADP [cytosol] + OAA [cytosol] + Pi [cytosol]
   Genes: ACLY

125. (arm)
   citrate => pmet_HMR_4454  (cytosol)
   Genes: ACO1 or IREB2

126. (No1)
   pmet_HMR_4454 [cytosol] + 5.2411e-05 prot_P21399 [extracellular] => isocitrate [cytosol]
   Genes: ACO1

127. (reversible) (arm)
   isocitrate => pmet_HMR_4454_REV  (cytosol)
   Genes: ACO1 or IREB2

128. (reversible) (No1)
   0.00025253 prot_P21399 [extracellular] + pmet_HMR_4454_REV [cytosol] => citrate [cytosol]
   Genes: ACO1

129. Citrate Lyase (No1)
   citrate [cytosol] + 1.7253e-06 prot_Q8N0X4 [extracellular] => acetate [cytosol] + OAA [cytosol]
   Genes: CLYBL

130. (reversible) (No2)
   0.00025253 prot_P48200 [extracellular] + pmet_HMR_4454_REV [cytosol] => citrate [cytosol]
   Genes: IREB2

131. (reversible) (arm)
   isocitrate + NADP+ => pmet_HMR_4585_REV  (cytosol)
   Genes: IDH1 or IDH2

132. (reversible) (No1)
   4.7646e-06 prot_O75874 [extracellular] + pmet_HMR_4585_REV [cytosol] => H+ [cytosol] + NADPH [cytosol] + oxalosuccinate [cytosol]
   Genes: IDH1

133. (arm)
   H+ + NADPH + oxalosuccinate => pmet_HMR_4585  (cytosol)
   Genes: IDH1 or IDH2

134. (No1)
   4.7646e-06 prot_O75874 [extracellular] + pmet_HMR_4585 [cytosol] => isocitrate [cytosol] + NADP+ [cytosol]
   Genes: IDH1

135. (No2)
   4.7646e-06 prot_P48735 [extracellular] + pmet_HMR_4585 [cytosol] => isocitrate [cytosol] + NADP+ [cytosol]
   Genes: IDH2

136. (reversible) (No2)
   4.7646e-06 prot_P48735 [extracellular] + pmet_HMR_4585_REV [cytosol] => H+ [cytosol] + NADPH [cytosol] + oxalosuccinate [cytosol]
   Genes: IDH2

137. (No2)
   pmet_HMR_4454 [cytosol] + 5.2411e-05 prot_P48200 [extracellular] => isocitrate [cytosol]
   Genes: IREB2

138. (arm)
   H+ + NADPH + oxalosuccinate => pmet_HMR_4587  (peroxisome)
   Genes: IDH1 or IDH2

139. (No1)
   4.7646e-06 prot_O75874 [extracellular] + pmet_HMR_4587 [peroxisome] => isocitrate [peroxisome] + NADP+ [peroxisome]
   Genes: IDH1

140. (reversible) (arm)
   isocitrate + NADP+ => pmet_HMR_4587_REV  (peroxisome)
   Genes: IDH1 or IDH2

141. (reversible) (No1)
   4.7646e-06 prot_O75874 [extracellular] + pmet_HMR_4587_REV [peroxisome] => H+ [peroxisome] + NADPH [peroxisome] + oxalosuccinate [peroxisome]
   Genes: IDH1

142. (reversible) (No2)
   4.7646e-06 prot_P48735 [extracellular] + pmet_HMR_4587_REV [peroxisome] => H+ [peroxisome] + NADPH [peroxisome] + oxalosuccinate [peroxisome]
   Genes: IDH2

143. (No2)
   4.7646e-06 prot_P48735 [extracellular] + pmet_HMR_4587 [peroxisome] => isocitrate [peroxisome] + NADP+ [peroxisome]
   Genes: IDH2

Subsystem: Tricarboxylic acid cycle and glyoxylate/dicarboxylate metabolism